One subsystem of EMBL GEMs Roseburia faecis 2789STDY5608863, a genome-scale metabolic model of Roseburia faecis 2789STDY5608863: 5 reactions and 1 gene.
The model file names no subsystems; reactions are grouped by the subsystem or pathway that their identifiers have in BiGG, VMH, KEGG or MetaCyc, so a group may be only a fragment of its pathway.

1. Benzoylsuccinyl-CoA thiolase
   Coenzyme A + 4 H+ + O-Succinylbenzoyl-CoA <-> Succinyl-CoA + Benzoyl-CoA  (cytosol)

2. Succinyl:benzoate CoA transferase
   4 H+ + Succinyl-CoA + Benzoate <-> Succinate + Benzoyl-CoA  (cytosol)
   Genes: WP_055264027.1

3. Succinyl:4-hydroxybenzoate CoA transferase
   4-Hydroxybenzoate + Succinyl-CoA <-> Succinate + 4 hydroxybenoyl CoA  (cytosol)
   Genes: WP_055264027.1

4. Benzyl alcohol dehydrogenase, EC 1.1.1.90
   Nicotinamide adenine dinucleotide + Benzyl alcohol <-> H+ + Nicotinamide adenine dinucleotide - reduced + Benzaldehyde  (cytosol)

5. Benzaldehyde dehydrogenase, EC 1.2.1.29
   H2O + Nicotinamide adenine dinucleotide + Benzaldehyde -> 2 H+ + Nicotinamide adenine dinucleotide - reduced + Benzoate  (cytosol)

Subsystem: Aromatic Compound degradation